SRR9275057.asm1 (Gibbons-Lab/2021_microbiome_course_data): Glyoxylate Metabolism
Organism: an organism or community that the file does not name
5 reactions and 4 genes.
The model file names no subsystems; reactions are grouped by the subsystem or pathway that their identifiers have in BiGG, VMH, KEGG or MetaCyc, so a group may be only a fragment of its pathway.

1. 4HGLSD, EC 1.2.1.88
   L 4 Hydroxyglutamate semialdehyde + H2O + Nicotinamide adenine dinucleotide <-> L erythro 4 Hydroxyglutamate + 2 H+ + Nicotinamide adenine dinucleotide - reduced  (cytosol)
   Genes: k141_121_59
   Rhea 31243, 31244; KEGG R05051; MetaNetX MNXR95015

2. Dehydroglycine Hydratase (DHGLYH)
   Dehydroglycine + H2O + H+ -> Glyoxylate + Ammonium  (cytosol)
   Genes: none (spontaneous)

3. Glycolate dehydrogenase (NAD) (GLYCLTDx), EC 1.1.1.26, 1.1.1.29, 1.1.1.79
   Glyoxylate + H+ + Nicotinamide adenine dinucleotide - reduced -> Glycolate + Nicotinamide adenine dinucleotide  (cytosol)
   Genes: k141_160_15 or k141_21_58
   Rhea 18229, 18230; KEGG R00717; MetaNetX MNXR100331

4. Glycolate dehydrogenase (NADP) (GLYCLTDy), EC 1.1.1.79
   Glyoxylate + H+ + Nicotinamide adenine dinucleotide phosphate - reduced -> Glycolate + Nicotinamide adenine dinucleotide phosphate  (cytosol)
   Genes: k141_160_15
   Rhea 10992, 10993; KEGG R00465; MetaNetX MNXR100332

5. Glycerate kinase (GLYCK), EC 2.7.1.31
   ATP + (R)-Glycerate -> 3-Phospho-D-glycerate + ADP + H+  (cytosol)
   Genes: k141_16_1
   Rhea 23516, 23517; KEGG R01514; MetaNetX MNXR100328

Genes: k141_121_59, k141_16_1, k141_160_15, k141_21_58